One subsystem of 225992.5 (emmamglass/ProbioticsAndWomensHealth), a genome-scale metabolic model of Comamonas kerstersii: 17 reactions and 14 genes.
The model file names no subsystems; reactions are grouped by the subsystem or pathway that their identifiers have in BiGG, VMH, KEGG or MetaCyc, so a group may be only a fragment of its pathway.
The model names genes by KEGG entries, such as cke:B5M06_09565. These are probably homologs, not this organism's own genes.

reaction | equation | compartment | EC | gene rule | PMID
Indole Acetamide Hydrolase | Indole-3-acetamide + H2O -> Indoleacetate + NH3 | cytosol | 3.5.1.4 | cke:B5M06_09565 or vei:Veis_0353 or lagg:B0E33_10030 | -
Indole-3-acetaldehyde:NAD+ oxidoreductase | Indoleacetaldehyde + H2O + NAD <-> NADH + 2 H+ + Indoleacetate | cytosol | 1.2.1.3 | bxe:Bxe_A0172 | -
3-Indoleacetonitrile aminohydrolase | 3-Indoleacetonitrile + 2 H2O <-> NH3 + Indoleacetate | cytosol | 3.5.5.1 | dar:Daro_3329 | -
2-Aminomuconate Aminohydrolase | o-Aminomuconate + H2O -> 4-Oxalocrotonate + NH3 | cytosol | 3.5.99.5 | sufl:FIL70_14010 or lan:Lacal_1455 | -
Hydorogen-peroxide:hydrogen-peroxide oxidoreductase | 2 3-Hydroxyanthranilate + 4 O2 -> 2 O2- + Cinnavalininate + 2 H2O2 + 2 H+ | cytosol | 1.11.1.21, 1.11.1.6 | cke:B5M06_15170 or rsa:RSal33209_0845 | -
2-Oxoadipate Dehydrogenase Complex | NAD + CoA + 2-Oxoadipate <-> Glutaryl-CoA + NADH + CO2 | cytosol | 1.2.4.2, 1.8.1.4, 2.3.1.61 | cke:B5M06_15840 | -
3-Hydroxykynurenamine:Oxygen Oxidoreductase(Deaminating)(Flavin-Containing) | 3-Hydroxykynurenamine + O2 -> Quinoline-4,8-diol + NH3 + H2O2 | cytosol | 1.4.3.4 | cke:B5M06_03855 | -
Arylformamidase | N-Formylkynurenine + H2O <-> L-Kynurenine + Formate + H+ | cytosol | 3.5.1.9 | cke:B5M06_09855 or cke:B5M06_14320 | -
Aryl-formylamine amidohydrolase | 5-Hydroxy-N-formylkynurenine + H2O <-> 5-Hydroxykynurenine + Formate + H+ | cytosol | 3.5.1.9 | cke:B5M06_09855 or cke:B5M06_14320 | -
N-Formylanthranilate amidohydrolase | Formylanthranilate + H2O <-> Formate + H+ + Anthranilate | cytosol | 3.5.1.9 | cke:B5M06_09855 or cke:B5M06_14320 | -
5-Hydroxykynurenamine decarboxy-lyase | 5-Hydroxykynurenine + H+ -> CO2 + 5-Hydroxykynurenamine | cytosol | 4.1.1.28 | magx:XM1_3709 | -
5-Hydroxykynurenamine:Oxygen Oxidoreductase(Deaminating)(Flavin-Containing) | 5-Hydroxykynurenamine + O2 -> Quinoline-4,6-diol + NH3 + H2O2 | cytosol | 1.4.3.4 | cke:B5M06_03855 | -
Aromatic-L-amino-acid decarboxylase | L-Tryptophan + H+ -> CO2 + Tryptamine | cytosol | 4.1.1.105, 4.1.1.28 | magx:XM1_3709 | -
Tryptamine:Oxygen Oxidoreductase(Deaminating) | Tryptamine + H2O + O2 -> NH3 + H2O2 + Indoleacetaldehyde | cytosol | 1.4.3.22, 1.4.3.4, 1.4.3.6 | cke:B5M06_03855 | -
5-Hydroxy-L-tryptophan decarboxy-lyase | 5-Hydroxy-L-tryptophan + H+ -> Serotonin + CO2 | cytosol | 4.1.1.28 | magx:XM1_3709 | -
Serotonin Oxidase | Serotonin + H2O + O2 -> NH3 + H2O2 + 5-Hydroxyindoleacetaldehyde | cytosol | 1.4.3.4 | cke:B5M06_03855 | -
5-Hydroxyindoleacetaldehyde:NAD+ oxidoreductase | 5-Hydroxyindoleacetaldehyde + H2O + NAD <-> 5-Hydroxyindoleacetate + NADH + 2 H+ | cytosol | 1.2.1.3 | bxe:Bxe_A0172 | -

Genes: cke:B5M06_09565, vei:Veis_0353, lagg:B0E33_10030, sufl:FIL70_14010, lan:Lacal_1455, cke:B5M06_15170, rsa:RSal33209_0845, cke:B5M06_15840, bxe:Bxe_A0172, dar:Daro_3329, cke:B5M06_03855, cke:B5M06_09855, cke:B5M06_14320, magx:XM1_3709

Subsystem: Tryptophan metabolism